Cardiolipin Biosynthesis CL(15:0/a-17:0/i-18:0/19:0) (SMP0222753)

Organism: Homo sapiens
Category: Metabolite Pathway / Metabolic

Summary:
Cardiolipin (CL) is an important component of the inner mitochondrial membrane where it constitutes about 20% of the total lipid composition. It is essential for the optimal function of numerous enzymes that are involved in mitochondrial energy metabolism (Wikipedia). Cardiolipin biosynthesis occurs mainly in the mitochondria, but there also exists an alternative synthesis route for CDP-diacylglycerol that takes place in the endoplasmic reticulum. This second route may supplement this pathway. All membrane-localized enzymes are coloured dark green in the image. First, dihydroxyacetone phosphate (or glycerone phosphate) from glycolysis is used by the cytosolic enzyme glycerol-3-phosphate dehydrogenase [NAD(+)] to synthesize sn-glycerol 3-phosphate. Second, the mitochondrial outer membrane enzyme glycerol-3-phosphate acyltransferase esterifies an acyl-group to the sn-1 position of sn-glycerol 3-phosphate to form 1-acyl-sn-glycerol 3-phosphate (lysophosphatidic acid or LPA). Third, the enzyme 1-acyl-sn-glycerol-3-phosphate acyltransferase converts LPA into phosphatidic acid (PA or 1,2-diacyl-sn-glycerol 3-phosphate) by esterifying an acyl-group to the sn-2 position of the glycerol backbone. PA is then transferred to the inner mitochondrial membrane to continue cardiolipin synthesis. Fourth, magnesium-dependent phosphatidate cytidylyltransferase catalyzes the conversion of PA into CDP-diacylglycerol. Fifth, CDP-diacylglycerol--glycerol-3-phosphate 3-phosphatidyltransferase synthesizes phosphatidylglycerophosphate (PGP). Sixth, phosphatidylglycerophosphatase and protein-tyrosine phosphatase dephosphorylates PGP to form phosphatidylglycerol (PG). Last, cardiolipin synthase catalyzes the synthesis of cardiolipin by transferring a phosphatidyl group from a second CDP-diacylglycerol to PG. It requires a divalent metal cation cofactor.

Reactions among these elements:
1. Dihydroxyacetone phosphate + NADH => Glycerol 3-phosphate + NAD; enzyme: Glycerol-3-phosphate dehydrogenase [NAD(+)], cytoplasmic (GPD1)
2. CDP-DG(15:0/15:0) + Glycerol 3-phosphate => PGP(15:0/15:0) + Cytidine monophosphate; enzyme: CDP-diacylglycerol--glycerol-3-phosphate 3-phosphatidyltransferase, mitochondrial

Proteins:
Glycerol-3-phosphate dehydrogenase [NAD(+)], cytoplasmic (GPD1, P21695); 1-Acyl-sn-glycerol-3-phosphate acyltransferase epsilon (AGPAT5, Q9NUQ2); Phosphatidate cytidylyltransferase 2 (CDS2, O95674); CDP-diacylglycerol--glycerol-3-phosphate 3-phosphatidyltransferase, mitochondrial (PGS1, Q32NB8); Phosphatidylglycerophosphatase and protein-tyrosine phosphatase 1 (PTPMT1, Q8WUK0); Cardiolipin synthase (CRLS1, Q9UJA2); Glycerol-3-phosphate acyltransferase

Genes in the diagram:
GPAM

Metabolites:
CDP-DG(15:0/15:0); Coenzyme A; Cytidine monophosphate; Cytidine triphosphate; Dihydroxyacetone phosphate; Glycerol 3-phosphate; Hydrogen Ion; LysoPA(15:0/0:0); NAD; NADH; Oleoyl-CoA; PA(15:0/15:0); PG(16:0/16:0); PGP(15:0/15:0); Phosphate; Pyrophosphate; Tetradecanoyl-CoA ; Water

References:
PMID 16678169, PMID 21173190, PMID 22409430, PMID 18238778, PMID 24549054, PMID 7772607, PMID 14702039, PMID 17974005